AGORA2 Helicobacter pylori Hp P 16: Galactose metabolism
Organism: Helicobacter pylori Hp P 16
4 reactions and 8 genes.
Reactions are grouped by the subsystem they have in other AGORA2 strains.

reaction | equation | compartment | EC | gene rule | PMID
DDPGALA: 2-dehydro-3-deoxy-6-phosphogalactonate aldolase | 2-Dehydro-3-deoxy-D-galactonate 6-phosphate <-> Glyceraldehyde 3-phosphate + Pyruvate | cytoplasm | 4.1.2.21 | WP_000850898.1 or AYS05_RS04535 or AYS05_RS06690 | -
GALU: UTP-Glucose-1-Phosphate Uridylyltransferase | D-Glucose 1-phosphate + H+ + UTP <-> Diphosphate + UDPglucose | cytoplasm | 2.7.7.9 | WP_000591525.1 or AYS05_RS03695 | -
UDPG4E: UDPglucose 4-Epimerase | UDPglucose <-> UDP-D-galactose(2-) | cytoplasm | 5.1.3.2 | AYS05_RS02185 or WP_001186094.1 | -
LHAH: 1,4-Lactone hydroxyacylhydrolase | 1,4-Lactone + H2O <-> 4-Hydroxyacid + H+ | cytoplasm | - | WP_000174028.1 | -

Genes: WP_000850898.1, AYS05_RS04535, AYS05_RS06690, WP_000591525.1, AYS05_RS03695, WP_000174028.1, AYS05_RS02185, WP_001186094.1